One subsystem of Path2Models BMID000000142182, a genome-scale metabolic model of Mesorhizobium australicum (strain LMG 24608 / HAMBI 3006 / WSM2073): 3 reactions and 1 gene.
The model assigns no subsystems; reactions are grouped by the KEGG pathway of their KEGG reaction, so a group may be only a fragment of its pathway. Arrows are two-way because the pipeline did not curate directions.

- D-argininium(1+) + a 2-oxocarboxylate <-> 5-guanidino-2-oxopentanoate + a D-amino acid in the intracellular. D-Arginine:2-oxoglutarate aminotransferase (EC 2.6.1.21), encoded by MESAU_RS20310.
- D-ornithinium(1+) + a 2-oxocarboxylate <-> 5-amino-2-oxopentanoic acid zwitterion + a D-amino acid in the intracellular. D-Ornithine:2-oxoglutarate aminotransferase (EC 2.6.1.21), encoded by MESAU_RS20310.
- NH4(+) + 5-amino-2-oxopentanoic acid zwitterion + hydrogen peroxide <-> D-ornithinium(1+) + H2O + dioxygen in the intracellular. D-Ornithine:oxygen oxidoreductase (deaminating) (EC 1.4.3.3), encoded by MESAU_RS20310.

Subsystem: D-Arginine and D-ornithine metabolism